AGORA2 Bacillus thuringiensis str Al Hakam: Alanine and aspartate metabolism
Organism: Bacillus thuringiensis str Al Hakam
11 reactions and 23 genes.

reaction | equation | compartment | EC | gene rule | PMID
ALAD_L: L-alanine dehydrogenase | L-alanine + H2O + NAD+ -> H+ + NADH + Ammonium + Pyruvate | cytosol | 1.4.1.1 | 412694.7.642.peg or 412694.7.4662.peg | -
ALAR: Alanine Racemase | L-alanine <-> D-alanine | cytosol | 5.1.1.1 | 412694.7.331.peg or 412694.7.2079.peg | -
ALAALA: D-alanine--D-alanine ligase (EC 6.3.2.4) | 2 D-alanine + ATP -> ADP + D-Alanyl-D-alanine + H+ + phosphate | cytosol | 6.3.2.4 | - | -
DAAD: D-Amino acid dehydrogenase | D-alanine + FAD + H2O -> FADH2 + Ammonium + Pyruvate | cytosol | 1.4.99.1 | BALH_RS13515 | -
ARGSL: Argininosuccinate Lyase | N(omega)-(L-Arginino)succinate <-> L-arginine + Fumarate | cytosol | 4.3.2.1 | 412694.7.3547_26.peg or 412694.7.380_25.peg or 412694.7.4668_26.peg | -
ARGSS: Argininosuccinate Synthase | L-aspartate + ATP + L-citrulline -> AMP + N(omega)-(L-Arginino)succinate + H+ + Diphosphate | cytosol | 6.3.4.5 | 412694.7.4669_23.peg | -
ASNS1: Asparagine Synthase (Glutamine-Hydrolysing) | L-aspartate + ATP + L-glutamine + H2O -> AMP + L-asparagine + L-glutamate + H+ + Diphosphate | cytosol | 6.3.5.4 | 412694.7.1185_14.peg or 412694.7.1759_11.peg or 412694.7.2257_12.peg | -
r0127: L-Asparagine Amidohydrolase / Cyanoamino Acid Metabolism / Nitrogen Metabolism Ec:3.5.1.1 Ec:3.5.1.38 | L-asparagine + H2O -> L-aspartate + Ammonium | cytosol | 3.5.1.38 | 412694.7.1551_15.peg or 412694.7.3125_16.peg | -
ASNS2: asparagine synthetase | L-aspartate + ATP + Ammonium -> AMP + L-asparagine + H+ + Diphosphate | cytosol | 6.3.1.1 | 412694.7.1809.peg | -
ASPT: L-aspartase | L-aspartate -> Fumarate + Ammonium | cytosol | 4.3.1.1 | BALH_RS08950 or BALH_RS03270 or BALH_RS15400 | -
ASPTA: Aspartate Transaminase | 2-Oxoglutarate + L-aspartate <-> L-glutamate + Oxaloacetate | cytosol | 2.6.1.1 | 412694.7.1600.peg or 412694.7.1988.peg or 412694.7.2603.peg or 412694.7.2754.peg or 412694.7.3334.peg | -

Genes: 412694.7.642.peg, 412694.7.4662.peg, 412694.7.331.peg, 412694.7.2079.peg, 412694.7.3547_26.peg, 412694.7.380_25.peg, 412694.7.4668_26.peg, 412694.7.4669_23.peg, 412694.7.1185_14.peg, 412694.7.1759_11.peg, 412694.7.2257_12.peg, 412694.7.1809.peg, BALH_RS08950, BALH_RS03270, BALH_RS15400, 412694.7.1600.peg, 412694.7.1988.peg, 412694.7.2603.peg, 412694.7.2754.peg, 412694.7.3334.peg, BALH_RS13515, 412694.7.1551_15.peg, 412694.7.3125_16.peg